Histidine metabolism in Bifidobacterium longum subsp. longum (strain BBMN68)
Subsystem of Path2Models BMID000000141387, a genome-scale metabolic model of Bifidobacterium longum subsp. longum (strain BBMN68). It holds 12 reactions and 13 genes.
The model assigns no subsystems; reactions are grouped by the KEGG pathway of their KEGG reaction, so a group may be only a fragment of its pathway. Arrows are two-way because the pipeline did not curate directions.

- NH4(+) + trans-urocanate ⇌ L-histidine zwitterion in the intracellular. L-histidine ammonia-lyase (urocanate-forming) (EC 4.3.1.3), encoded by BBMN68_1509. KEGG R01168.
- H2O + L-histidinal + NAD(+) ⇌ 2 H(+) + NADH(2-) + L-histidine zwitterion in the intracellular. L-histidinal:NAD+ oxidoreductase (EC 1.1.1.23), encoded by BBMN68_180. KEGG R01163.
- H(+) + S-adenosyl-L-homocysteine + N(pros)-methyl-L-histidine ⇌ L-histidine zwitterion + S-adenosyl-L-methionine in the intracellular. S-adenosyl-L-methionine:L-histidine N-methyltransferase (EC 2.1.1.-), encoded by BBMN68_284 or BBMN68_605. KEGG R01159.
- 2 H(+) + NADH(2-) + imidazole-4-acetate ⇌ imidazole-4-acetaldehyde + H2O + NAD(+) in the intracellular. Imidazole acetaldehyde:NAD+ oxidoreductase (EC 1.2.1.3), encoded by BBMN68_872. KEGG R04065.
- H(+) + NADH(2-) + L-histidinal ⇌ L-histidinol(1+) + NAD(+) in the intracellular. L-Histidinol:NAD+ oxidoreductase (EC 1.1.1.23), encoded by BBMN68_180. KEGG R03012.
- ATP + 5-phosphoribosyl diphosphate ⇌ diphosphate(3-) + 1-(5-phospho-D-ribosyl)-ATP in the intracellular. 1-(5-phospho-D-ribosyl)-ATP:diphosphate phospho-alpha-D-ribosyl-transferase (EC 2.4.2.17), encoded by BBMN68_464. KEGG R01071.
- H(+) + diphosphate(3-) + 1-(5-phosphoribosyl)-5'-AMP ⇌ 1-(5-phospho-D-ribosyl)-ATP + H2O in the intracellular. Phosphoribosyl-ATP pyrophosphohydrolase (EC 3.6.1.31), encoded by BBMN68_465. KEGG R04035.
- 3-(imidazol-4-yl)-2-oxopropyl phosphate(2-) + L-glutamate ⇌ L-histidinol phosphate(1-) + 2-oxoglutarate in the intracellular. 5-Amino-2-oxopentanoate:2-oxoglutarate aminotransferase (EC 2.6.1.9), encoded by BBMN68_181. KEGG R03243.
- 3-(imidazol-4-yl)-2-oxopropyl phosphate(2-) + H2O ⇌ D-erythro-1-(imidazol-4-yl)glycerol 3-phosphate(2-) in the intracellular. D-erythro-1-(Imidazol-4-yl)glycerol 3-phosphate hydro-lyase (EC 4.2.1.19), encoded by BBMN68_182. KEGG R03457.
- H(+) + D-erythro-1-(imidazol-4-yl)glycerol 3-phosphate(2-) + 5-amino-1-(5-phospho-D-ribosyl)imidazole-4-carboxamide(2-) + L-glutamate ⇌ 5-[(5-phospho-1-deoxy-D-ribulos-1-ylimino)methylamino]-1-(5-phospho-D-ribosyl)imidazole-4-carboxamide + L-glutamine zwitterion in the intracellular. R04558 (EC 2.4.2.-, 4.1.3.-), encoded by BBMN68_378 or BBMN68_184. KEGG R04558.
- 1-(5-phospho-D-ribosyl)-5-[(5-phospho-D-ribosylamino)methylideneamino]imidazole-4-carboxamide(4-) ⇌ 5-[(5-phospho-1-deoxy-D-ribulos-1-ylimino)methylamino]-1-(5-phospho-D-ribosyl)imidazole-4-carboxamide in the intracellular. N-(5'-Phospho-D-ribosylformimino)-5-amino-1- (5''-phospho-D-ribosyl)-4-imidazolecarboxamide ketol-isomerase (EC 5.3.1.16), encoded by BBMN68_185. KEGG R04640.
- 1-(5-phospho-D-ribosyl)-5-[(5-phospho-D-ribosylamino)methylideneamino]imidazole-4-carboxamide(4-) ⇌ 1-(5-phosphoribosyl)-5'-AMP + H2O in the intracellular. 1-(5-phospho-D-ribosyl)-AMP 1,6-hydrolase (EC 3.5.4.19), encoded by BBMN68_379. KEGG R04037.

Genes: BBMN68_1509, BBMN68_872, BBMN68_464, BBMN68_180, BBMN68_181, BBMN68_182, BBMN68_185, BBMN68_379, BBMN68_465, BBMN68_378, BBMN68_184, BBMN68_284, BBMN68_605